Soybean_GSMM (LucianaMartins26/DielModels): Purine metabolism
Organism: an organism or community that the file does not name
23 reactions and 274 genes.
The model file names no subsystems; reactions are grouped by the subsystem or pathway that their identifiers have in BiGG, VMH, KEGG or MetaCyc, so a group may be only a fragment of its pathway.

reaction | equation | compartment | EC | gene rule | PMID
3.6.1.17-RXN_c: P1,P4-Bis(5'-nucleosyl)-tetraphosphate nucleotidohydrolase | P1,P4-bis(5'-guanosyl) tetraphosphate + H2O -> GMP + GTP + 2 H+ | cytosol | - | GN7V-49419 or GN7V-53846 or GN7V-56899 or GN7V-57802 | -
ADENOSINETRIPHOSPHATASE-RXN_c: calcium-dependent ATPase activity | ATP + H2O -> ADP + H+ + phosphate | cytosol | - | GN7V-45860 or GN7V-61299 or GN7V-61016 or GN7V-63180 or GN7V-52429 or GN7V-46257 or GN7V-52329 or GN7V-58342 or GN7V-52261 or GN7V-42350 or GN7V-45486 or GN7V-51358 or GN7V-56381 or GN7V-57134 or GN7V-62373 or GN7V-49600 or GN7V-43097 or GN7V-42922 or GN7V-48795 or GN7V-60264 or GN7V-41991 or GN7V-47803 or GN7V-41442 or GN7V-41549 or GN7V-41083 or GN7V-53186 or GN7V-53711 or GN7V-64616 or GN7V-64672 or GN7V-64808 or GN7V-65162 or GN7V-65203 or GN7V-65364 or GN7V-65432 or GN7V-65498 or GN7V-65579 or GN7V-65852 or GN7V-66317 or GN7V-66394 or GN7V-66500 or GN7V-66549 or GN7V-66731 or GN7V-66785 or GN7V-66837 or GN7V-66942 or GN7V-66952 or GN7V-66965 or GN7V-67129 or GN7V-67203 or GN7V-67288 or GN7V-46515 | -
ATP-PYROPHOSPHATASE-RXN_c: ATP pyrophosphohydrolase | ATP + H2O -> AMP + diphosphate + H+ | cytosol | - | GN7V-64545 or GN7V-64698 or GN7V-64703 or GN7V-65153 or GN7V-65200 or GN7V-65612 or GN7V-65735 or GN7V-66416 or GN7V-67029 or GN7V-67060 | -
BIS5-ADENOSYL-TRIPHOSPHATASE-RXN_c: P1,P3-Bis(5'-adenosyl) triphosphate adenylohydrolase | 5',5'''-diadenosine triphosphate + H2O -> ADP + AMP + 2 H+ | cytosol | - | GN7V-63776 | -
CARBAMATE-KINASE-RXN_m: ATP:carbamate phosphotransferase | ADP + carbamoyl-phosphate + 2 H+ -> ammonium + ATP + CO2 | mitochondrion | - | - | -
CARBAMATE-KINASE-RXN_p: ATP:carbamate phosphotransferase | ADP + carbamoyl-phosphate + 2 H+ -> ammonium + ATP + CO2 | compartment p | - | - | -
GUANOSINE-DIPHOSPHATASE-RXN_c: GDP phosphohydrolase | GDP + H2O -> GMP + H+ + phosphate | cytosol | - | - | -
GUANYLCYC-RXN_c: GTP pyrophosphate-lyase (cyclizing) | GTP -> cyclic-GMP + diphosphate | cytosol | - | GN7V-42939 or GN7V-47751 | -
RXN-10763_c: rxn01375 | adenosine diphosphate D-ribose + H2O -> AMP + 2 H+ + α-D-ribose-1-phosphate | cytosol | - | GN7V-54813 or GN7V-45462 or GN7V-56087 or GN7V-61943 | -
RXN-10862_c: ATP pyrophosphohydrolase | ADP + H2O -> AMP + H+ + phosphate | cytosol | - | GN7V-45860 or GN7V-61299 or GN7V-61016 or GN7V-63180 or GN7V-52817 or GN7V-43746 or GN7V-52917 | -
RXN-11109_c: ATP phosphohydrolase (protein-secreting) | ATP + H2O -> ADP + H+ + phosphate | cytosol | - | - | -
RXN-14120_c: ATP:nucleoside-diphosphate phosphatransferase | ATP + IDP -> ADP + ITP | cytosol | - | - | -
RXN0-6382_c: Inosine 5'-triphosphate pyrophosphohydrolase | ITP + H2O -> IMP + diphosphate + H+ | cytosol | - | - | -
RXN-14140_c: Guanosine 5'-triphosphate pyrophosphohydrolase | GTP + H2O -> GMP + diphosphate + H+ | cytosol | - | - | -
RXN-14228_c: ATP:nucleoside-diphosphate phosphatransferase | ATP + dIDP -> ADP + dITP | cytosol | - | - | -
RXN0-1602_c: 2'-Deoxyinosine-5'-triphosphate pyrophosphohydrolase | dITP + H2O -> dIMP + diphosphate + H+ | cytosol | - | - | -
RXN0-1061_c: ATP phosphohydrolase (protein-secreting) | ATP + H2O -> ADP + H+ + phosphate | cytosol | - | - | -
RXN0-1441_c: ADPribose ribophosphohydrolase | adenosine diphosphate D-ribose + H2O -> AMP + D-ribofuranose 5-phosphate + 2 H+ | cytosol | - | GN7V-43267 or GN7V-65185 or GN7V-65201 or GN7V-41469 or GN7V-42049 or GN7V-42526 or GN7V-42929 or GN7V-42994 or GN7V-43389 or GN7V-44166 or GN7V-44283 or GN7V-44671 or GN7V-45504 or GN7V-46601 or GN7V-46975 or GN7V-47716 or GN7V-48534 or GN7V-49658 or GN7V-51997 or GN7V-53226 or GN7V-54403 or GN7V-55222 or GN7V-55516 or GN7V-55631 or GN7V-55761 or GN7V-56133 or GN7V-57343 or GN7V-57560 or GN7V-58090 or GN7V-58403 or GN7V-59684 or GN7V-60608 or GN7V-60786 or GN7V-60814 or GN7V-62248 | -
RXN0-1603_c: XTP pyrophosphohydrolase | H2O + XTP -> diphosphate + H+ + XMP | cytosol | - | - | -
GMP-SYN-NH3-RXN_c: Xanthosine-5'-phosphate:ammonia ligase (AMP-forming) | ammonium + ATP + XMP -> AMP + GMP + diphosphate + 2 H+ | cytosol | - | - | -
RXN0-385_c: 2'-Deoxyguanosine 5'-triphosphate pyrophosphohydrolase | dGTP + H2O -> dGMP + diphosphate + H+ | cytosol | - | - | -
RXN0-5038_c: Adenosine 3',5'-phosphate 5'-nucleotidohydrolase | cyclic-AMP + H2O -> AMP + H+ | cytosol | - | GN7V-64870 | -
RXN0-5462_c: GTP phosphohydrolase (vesicle-releasing) | GTP + H2O -> GDP + H+ + phosphate | cytosol | - | GN7V-58391 or GN7V-51989 or GN7V-45846 or GN7V-63633 or GN7V-52322 or GN7V-45261 or GN7V-57093 or GN7V-50920 or GN7V-44675 or GN7V-50081 or GN7V-62041 or GN7V-55300 or GN7V-47547 or GN7V-60542 or GN7V-42509 or GN7V-40906 or GN7V-64533 or GN7V-64562 or GN7V-64579 or GN7V-64586 or GN7V-64611 or GN7V-64630 or GN7V-64631 or GN7V-64637 or GN7V-64734 or GN7V-64735 or GN7V-64746 or GN7V-64769 or GN7V-64771 or GN7V-64794 or GN7V-64827 or GN7V-64828 or GN7V-64835 or GN7V-64868 or GN7V-64888 or GN7V-64890 or GN7V-64892 or GN7V-64894 or GN7V-64922 or GN7V-64930 or GN7V-64943 or GN7V-64979 or GN7V-65012 or GN7V-65040 or GN7V-65059 or GN7V-65063 or GN7V-65071 or GN7V-65125 or GN7V-65139 or GN7V-65155 or GN7V-65208 or GN7V-65230 or GN7V-65278 or GN7V-65323 or GN7V-65372 or GN7V-65380 or GN7V-65400 or GN7V-65507 or GN7V-65513 or GN7V-65531 or GN7V-65558 or GN7V-65580 or GN7V-65591 or GN7V-65605 or GN7V-65624 or GN7V-65625 or GN7V-65639 or GN7V-65646 or GN7V-65715 or GN7V-65739 or GN7V-65759 or GN7V-65799 or GN7V-65824 or GN7V-65833 or GN7V-65880 or GN7V-65890 or GN7V-65894 or GN7V-65915 or GN7V-65917 or GN7V-65930 or GN7V-66001 or GN7V-66063 or GN7V-66080 or GN7V-66093 or GN7V-66132 or GN7V-66141 or GN7V-66219 or GN7V-66246 or GN7V-66255 or GN7V-66268 or GN7V-66292 or GN7V-66309 or GN7V-66319 or GN7V-66401 or GN7V-66402 or GN7V-66418 or GN7V-66432 or GN7V-66450 or GN7V-66487 or GN7V-66504 or GN7V-66603 or GN7V-66639 or GN7V-66658 or GN7V-66671 or GN7V-66672 or GN7V-66674 or GN7V-66706 or GN7V-66707 or GN7V-66734 or GN7V-66746 or GN7V-66807 or GN7V-66868 or GN7V-66924 or GN7V-66926 or GN7V-66967 or GN7V-66996 or GN7V-67045 or GN7V-67050 or GN7V-67055 or GN7V-67073 or GN7V-67078 or GN7V-67116 or GN7V-67161 or GN7V-67184 or GN7V-67190 or GN7V-67193 or GN7V-67215 or GN7V-67235 or GN7V-52577 or GN7V-53427 or GN7V-53525 or GN7V-54336 or GN7V-48802 or GN7V-59676 or GN7V-58047 or GN7V-61585 or GN7V-50055 or GN7V-40849 or GN7V-41761 or GN7V-44411 or GN7V-44813 or GN7V-46515 or GN7V-48195 or GN7V-48308 or GN7V-48634 or GN7V-49467 or GN7V-50369 or GN7V-50672 or GN7V-50938 or GN7V-51138 or GN7V-51466 or GN7V-54361 or GN7V-56012 or GN7V-57326 or GN7V-58155 or GN7V-58249 or GN7V-59560 or GN7V-60457 or GN7V-60767 or GN7V-60893 or GN7V-60911 or GN7V-61001 or GN7V-62260 or GN7V-63013 | -